Transport in an organism or community that the file does not name
Subsystem of gapfilled (petemeng/metagenomics-best-practices), a genome-scale metabolic model of an organism or community that the file does not name. It holds 109 reactions and 76 genes.
The model file names no subsystems; reactions are grouped by the subsystem or pathway that their identifiers have in BiGG, VMH, KEGG or MetaCyc, so a group may be only a fragment of its pathway.

- 3 methylbutanoic acid [cytosol] + H+ [cytosol] <=> 3 methylbutanoic acid [extracellular space] + H+ [extracellular space]. 3 methylbutanoic acid transport H symport, no gene assigned.
- N-Acetyl-D-glucosamine [extracellular space] + Phosphoenolpyruvate [cytosol] => N-Acetyl-D-glucosamine 6-phosphate [cytosol] + Pyruvate [cytosol]. N-Acetyl-D-glucosamine transport via PEP:Pyr PTS, encoded by (SGB_021__k141_31431_5 and SGB_021__k141_31431_6) or (SGB_021__k141_31431_5 and SGB_021__k141_54034_18).
- D-Galactose [extracellular space] + Phosphoenolpyruvate [cytosol] <=> D-Galactose 6-phosphate [cytosol] + Pyruvate [cytosol]. Galactose transport via PTS, encoded by SGB_021__k141_31431_5 and SGB_021__k141_31431_6.
- Adenosine [extracellular space] + H+ [extracellular space] => Adenosine [cytosol] + H+ [cytosol]. Adenosine transport in via proton symport, encoded by SGB_021__k141_38218_12.
- Ala-Gln [extracellular space] + ATP [cytosol] + H2O [cytosol] => ADP [cytosol] + Ala-Gln [cytosol] + H+ [cytosol] + Phosphate [cytosol]. Dipeptide transport via ABC system ala-gln, no gene assigned.
- L-alanylglycine [extracellular space] + ATP [cytosol] + H2O [cytosol] => ADP [cytosol] + L-alanylglycine [cytosol] + H+ [cytosol] + Phosphate [cytosol]. Dipeptide transport via ABC system ala-gly, no gene assigned.
- Ala-His [extracellular space] + ATP [cytosol] + H2O [cytosol] => ADP [cytosol] + Ala-His [cytosol] + H+ [cytosol] + Phosphate [cytosol]. Dipeptide transport via ABC system ala-his, no gene assigned.
- Ala-Leu [extracellular space] + ATP [cytosol] + H2O [cytosol] => ADP [cytosol] + Ala-Leu [cytosol] + H+ [cytosol] + Phosphate [cytosol]. Dipeptide transport via ABC system ala-leu, no gene assigned.
- Ala-L-Thr-L [extracellular space] + ATP [cytosol] + H2O [cytosol] => ADP [cytosol] + Ala-L-Thr-L [cytosol] + H+ [cytosol] + Phosphate [cytosol]. Dipeptide transport via ABC system ala-thr, no gene assigned.
- Arbutin [extracellular space] + Phosphoenolpyruvate [cytosol] => Arbutin 6-phosphate [cytosol] + Pyruvate [cytosol]. Arbutin transport via PEPPyr PTS, encoded by SGB_021__k141_31431_6 or (SGB_021__k141_31431_5 and SGB_021__k141_31431_6).
- L-Arabinose [extracellular space] + H+ [extracellular space] => L-Arabinose [cytosol] + H+ [cytosol]. L-arabinose transport via proton symport, encoded by SGB_021__k141_15816_3.
- 2 Ferrocytochrome c C42H53FeN8O6S2 [cytosol] + Hydrogen peroxide [periplasm] => 2 Ferricytochrome c C42H52FeN8O6S2 [cytosol] + 2 H2O [periplasm]. Cytochrome c peroxidase, encoded by SGB_021__k141_912_1.
- ATP [cytosol] + Cadmium [cytosol] + H2O [cytosol] => ADP [cytosol] + Cadmium [extracellular space] + H+ [cytosol] + Phosphate [cytosol]. Cadmium transport out via ABC system (EC 3.6.3.3, 3.6.3.46), encoded by SGB_021__k141_20996_4.
- Cadmium [cytosol] + H+ [extracellular space] + Potassium [extracellular space] => Cadmium [extracellular space] + H+ [cytosol] + Potassium [cytosol]. Cadminum transport out via antiport, encoded by SGB_021__k141_4002_5.
- Potassium [extracellular space] <=> Potassium [cytosol]. Potassium transport via uniport (facilitated diffusion), encoded by SGB_021__k141_22422_13.
- ATP [cytosol] + Choline [extracellular space] + H2O [cytosol] => ADP [cytosol] + Choline [cytosol] + H+ [cytosol] + Phosphate [cytosol]. Choline transport via ABC system, encoded by SGB_021__k141_18635_4.
- ATP [cytosol] + Choline sulfate [extracellular space] + H2O [cytosol] => ADP [cytosol] + Choline sulfate [cytosol] + H+ [cytosol] + Phosphate [cytosol]. Choline sulfate transport in via ABC system, encoded by SGB_021__k141_18635_4.
- ATP [cytosol] + Co2+ [extracellular space] + H2O [cytosol] => ADP [cytosol] + Co2+ [cytosol] + H+ [cytosol] + Phosphate [cytosol]. Cobalt transport via ABC system, encoded by SGB_021__k141_24010_3.
- Cytosine [extracellular space] + H+ [extracellular space] => Cytosine [cytosol] + H+ [cytosol]. Cytosine transport in via proton symport, encoded by SGB_021__k141_46714_4.
- Cytidine [extracellular space] + H+ [extracellular space] => Cytidine [cytosol] + H+ [cytosol]. Cytidine transport in via proton symport, encoded by SGB_021__k141_38218_12.
- Chloride [extracellular space] <=> Chloride [cytosol]. Major Facilitator(MFS) TCDB:2.A.1.14.6, encoded by SGB_021__k141_16694_1.
- Dextrin [extracellular space] + H+ [extracellular space] => Dextrin [cytosol] + H+ [cytosol]. Dextrin transport in via proton symport, no gene assigned.
- Ala L asp L [extracellular space] + ATP [cytosol] + H2O [cytosol] => ADP [cytosol] + Ala L asp L [cytosol] + H+ [cytosol] + Phosphate [cytosol]. Dipeptide transport via ABC system  ala asp, encoded by SGB_021__k141_32113_4 and SGB_021__k141_32113_5 and SGB_021__k141_32113_6.
- ATP [cytosol] + Gly glu L [extracellular space] + H2O [cytosol] => ADP [cytosol] + Gly glu L [cytosol] + H+ [cytosol] + Phosphate [cytosol]. Dipeptide transport via ABC system  gly glu, encoded by SGB_021__k141_32113_4 and SGB_021__k141_32113_5 and SGB_021__k141_32113_6.
- ATP [cytosol] + H2O [cytosol] + Met L ala L C8H16N2O3S [extracellular space] => ADP [cytosol] + H+ [cytosol] + Met L ala L C8H16N2O3S [cytosol] + Phosphate [cytosol]. Dipeptide transport via ABC system  met ala, encoded by SGB_021__k141_32113_4 and SGB_021__k141_32113_5 and SGB_021__k141_32113_6.
- ATP [cytosol] + Gly asp L [extracellular space] + H2O [cytosol] => ADP [cytosol] + Gly asp L [cytosol] + H+ [cytosol] + Phosphate [cytosol]. Dipeptide transport via ABC system  gly asp, encoded by SGB_021__k141_32113_4 and SGB_021__k141_32113_5 and SGB_021__k141_32113_6.
- ATP [cytosol] + Gly pro L C7H12N2O3 [extracellular space] + H2O [cytosol] => ADP [cytosol] + Gly pro L C7H12N2O3 [cytosol] + H+ [cytosol] + Phosphate [cytosol]. Dipeptide transport via ABC system  gly pro L, encoded by SGB_021__k141_32113_4 and SGB_021__k141_32113_5 and SGB_021__k141_32113_6.
- ATP [cytosol] + Cys Gly [extracellular space] + H2O [cytosol] => ADP [cytosol] + Cys Gly [cytosol] + H+ [cytosol] + Phosphate [cytosol]. Dipeptide transport via ABC system  cgly, encoded by SGB_021__k141_32113_4 and SGB_021__k141_32113_5 and SGB_021__k141_32113_6.
- Ala L glu L [extracellular space] + ATP [cytosol] + H2O [cytosol] => ADP [cytosol] + Ala L glu L [cytosol] + H+ [cytosol] + Phosphate [cytosol]. Dipeptide transport via ABC system  ala glu, encoded by SGB_021__k141_32113_4 and SGB_021__k141_32113_5 and SGB_021__k141_32113_6.
- ATP [cytosol] + Gly asn L [extracellular space] + H2O [cytosol] => ADP [cytosol] + Gly asn L [cytosol] + H+ [cytosol] + Phosphate [cytosol]. Dipeptide transport via ABC system  gly asn, encoded by SGB_021__k141_32113_4 and SGB_021__k141_32113_5 and SGB_021__k141_32113_6.
- ATP [cytosol] + Fe2+ [extracellular space] + H2O [cytosol] => ADP [cytosol] + Fe2+ [cytosol] + H+ [cytosol] + Phosphate [cytosol]. Iron (II) transport via ABC system, encoded by SGB_021__k141_39955_12.
- ATP [cytosol] + Iron (Fe3+) [extracellular space] + H2O [cytosol] => ADP [cytosol] + Iron (Fe3+) [cytosol] + H+ [cytosol] + Phosphate [cytosol]. Iron (III) transport via ABC system (EC 3.6.3.30), encoded by SGB_021__k141_11652_3.
- Folate [extracellular space] + H+ [extracellular space] => Folate [cytosol] + H+ [cytosol]. Folate transport via proton simport, no gene assigned.
- D-Fructose [extracellular space] + Phosphoenolpyruvate [cytosol] => D-Fructose 1-phosphate [cytosol] + Pyruvate [cytosol]. D-fructose transport via PEP:Pyr PTS, encoded by SGB_021__k141_13577_4 or (SGB_021__k141_31431_5 and SGB_021__k141_31431_6) or (SGB_021__k141_31431_5 and SGB_021__k141_54034_18) or (SGB_021__k141_31431_4 and SGB_021__k141_31431_5 and SGB_021__k141_31431_6) or (SGB_021__k141_31431_4 and SGB_021__k141_31431_5 and SGB_021__k141_54034_18) or (SGB_021__k141_31431_5 and SGB_021__k141_31431_6 and SGB_021__k141_53921_23).
- ATP [cytosol] + Galactomannan(n=4 repeat units mannose, alpha-1,4 man) [extracellular space] + H2O [cytosol] => ADP [cytosol] + Galactomannan(n=4 repeat units mannose, alpha-1,4 man) [cytosol] + H+ [cytosol] + Phosphate [cytosol]. Galactomannan transport via ABC system, encoded by SGB_021__k141_32113_6 and SGB_021__k141_32113_7.
- ATP [cytosol] + Galactomannan(n=6 repeat units mannose, alpha-1,4 man) [extracellular space] + H2O [cytosol] => ADP [cytosol] + Galactomannan(n=6 repeat units mannose, alpha-1,4 man) [cytosol] + H+ [cytosol] + Phosphate [cytosol]. Galactomannan transport via ABC system, encoded by SGB_021__k141_32113_6 and SGB_021__k141_32113_7.
- D-Galacturonate [extracellular space] + H+ [extracellular space] => D-Galacturonate [cytosol] + H+ [cytosol]. D-galacturonate transport via proton symport, reversible, encoded by SGB_021__k141_48699_2.
- D-Galactose [extracellular space] + H+ [extracellular space] => D-Galactose [cytosol] + H+ [cytosol]. D galactose transport in via proton symport, encoded by SGB_021__k141_15816_3.
- D-Glucosamine [extracellular space] + Phosphoenolpyruvate [cytosol] => D-Glucosamine 6-phosphate [cytosol] + Pyruvate [cytosol]. D-glucosamine transport via PEP:Pyr PTS, encoded by SGB_021__k141_31431_5 and SGB_021__k141_31431_6.
- ATP [cytosol] + Glucomannan (n=4 repeat units, glc beta-1,4 man) [extracellular space] + H2O [cytosol] => ADP [cytosol] + Glucomannan (n=4 repeat units, glc beta-1,4 man) [cytosol] + H+ [cytosol] + Phosphate [cytosol]. Glucomannan transport via ABC system, encoded by SGB_021__k141_32113_6 and SGB_021__k141_32113_7.
- ATP [cytosol] + Glucomannan (n=6 repeat units, glc beta-1,4 man) [extracellular space] + H2O [cytosol] => ADP [cytosol] + Glucomannan (n=6 repeat units, glc beta-1,4 man) [cytosol] + H+ [cytosol] + Phosphate [cytosol]. Glucomannan transport via ABC system, encoded by SGB_021__k141_32113_6 and SGB_021__k141_32113_7.
- D-Gluconate [extracellular space] + H+ [extracellular space] => D-Gluconate [cytosol] + H+ [cytosol]. D-gluconate transport via proton symport, reversible, encoded by SGB_021__k141_20108_27 or SGB_021__k141_57698_3.
- D-Glucuronate [extracellular space] + H+ [extracellular space] => D-Glucuronate [cytosol] + H+ [cytosol]. D-glucuronate transport via proton symport, reversible, encoded by SGB_021__k141_48699_2.
- ATP [cytosol] + D-Glucose [extracellular space] + H2O [cytosol] => ADP [cytosol] + D-Glucose [cytosol] + H+ [cytosol] + Phosphate [cytosol]. D-glucose transport via ABC system (EC 3.6.3.17), encoded by SGB_021__k141_10411_6.
- D-Glucose [extracellular space] + Phosphoenolpyruvate [cytosol] => D-Glucose 6-phosphate [cytosol] + Pyruvate [cytosol]. D-glucose transport via PEP:Pyr PTS, encoded by (SGB_021__k141_31431_5 and SGB_021__k141_31431_6) or (SGB_021__k141_31431_5 and SGB_021__k141_54034_18).
- ATP [cytosol] + L-Glutamine [extracellular space] + H2O [cytosol] => ADP [cytosol] + L-Glutamine [cytosol] + H+ [cytosol] + Phosphate [cytosol]. L-glutamine transport via ABC system (EC 3.6.3.21), encoded by SGB_021__k141_7990_12.
- ATP [cytosol] + Glycine betaine [extracellular space] + H2O [cytosol] => ADP [cytosol] + Glycine betaine [cytosol] + H+ [cytosol] + Phosphate [cytosol]. Glycine betaine transport via ABC system, encoded by SGB_021__k141_18635_4.
- ATP [cytosol] + Glycerol 3-phosphate [extracellular space] + H2O [cytosol] => ADP [cytosol] + Glycerol 3-phosphate [cytosol] + H+ [cytosol] + Phosphate [cytosol]. Sn-Glycerol 3-phosphate transport via ABC system (EC 3.6.3.20), encoded by SGB_021__k141_10411_6.
- ATP [cytosol] + Gly-Cys [extracellular space] + H2O [cytosol] => ADP [cytosol] + Gly-Cys [cytosol] + Phosphate [cytosol]. Gly-Cys ABC transporters, no gene assigned.
- ATP [cytosol] + Gly-Gln [extracellular space] + H2O [cytosol] => ADP [cytosol] + Gly-Gln [cytosol] + H+ [cytosol] + Phosphate [cytosol]. Dipeptide transport via ABC system gly-gln, no gene assigned.
- ATP [cytosol] + Glycine-glycine-glutamine tripeptide [extracellular space] + H2O [cytosol] => ADP [cytosol] + Glycine-glycine-glutamine tripeptide [cytosol] + H+ [cytosol] + Phosphate [cytosol]. Tripeptide transport, no gene assigned.
- ATP [cytosol] + Gly-Leu [extracellular space] + H2O [cytosol] => ADP [cytosol] + Gly-Leu [cytosol] + Phosphate [cytosol]. Gly-Leu ABC transporters, no gene assigned.
- ATP [cytosol] + Gly-Met [extracellular space] + H2O [cytosol] => ADP [cytosol] + Gly-Met [cytosol] + H+ [cytosol] + Phosphate [cytosol]. Dipeptide transport via ABC system gly-met, no gene assigned.
- ATP [cytosol] + Gly-Phe [extracellular space] + H2O [cytosol] => ADP [cytosol] + Gly-Phe [cytosol] + Phosphate [cytosol]. Gly-Phe ABC transporters, no gene assigned.
- ATP [cytosol] + Gly-Tyr [extracellular space] + H2O [cytosol] => ADP [cytosol] + Gly-Tyr [cytosol] + Phosphate [cytosol]. Gly-Try ABC transporters, no gene assigned.
- ATP [cytosol] + Reduced glutathione [extracellular space] + H2O [cytosol] => ADP [cytosol] + Reduced glutathione [cytosol] + H+ [cytosol] + Phosphate [cytosol]. Glutathione transport, encoded by SGB_021__k141_33509_1.
- Hydrogen sulfide [cytosol] <=> Hydrogen sulfide [extracellular space]. H2s transport (diffusion), spontaneous (no gene).
- Sodium [extracellular space] + Succinate [extracellular space] => Sodium [cytosol] + Succinate [cytosol]. Na+/succinate symporter, encoded by SGB_021__k141_55680_9.
- ATP [cytosol] + H2O [cytosol] + Potassium [extracellular space] => ADP [cytosol] + H+ [cytosol] + Potassium [cytosol] + Phosphate [cytosol]. Potassium ABC transporter (EC 3.6.3.10, 3.6.3.12), encoded by SGB_021__k141_18635_1.
- L-Leucine [periplasm] + Sodium [periplasm] <=> L-Leucine [cytosol] + Sodium [cytosol]. L-leucine transport in via sodium symport, no gene assigned.
- H+ [extracellular space] + Lipoate [extracellular space] => H+ [cytosol] + Lipoate [cytosol]. Lipoate transport via proton symport, encoded by SGB_021__k141_26572_12.
- ATP [cytosol] + H2O [cytosol] + Lysine-glutamine-glycine tripeptide [extracellular space] => ADP [cytosol] + H+ [cytosol] + Lysine-glutamine-glycine tripeptide [cytosol] + Phosphate [cytosol]. Tripeptide transport, no gene assigned.
- ATP [cytosol] + H2O [cytosol] + Maltoheptaose [extracellular space] => ADP [cytosol] + H+ [cytosol] + Maltoheptaose [cytosol] + Phosphate [cytosol]. MALTHPabc, encoded by SGB_021__k141_10411_6.
- ATP [cytosol] + H2O [cytosol] + Maltohexaose [extracellular space] => ADP [cytosol] + H+ [cytosol] + Maltohexaose [cytosol] + Phosphate [cytosol]. Maltohexaose transport via ABC system, encoded by SGB_021__k141_10411_6.
- ATP [cytosol] + H2O [cytosol] + Maltotriose [extracellular space] => ADP [cytosol] + H+ [cytosol] + Maltotriose [cytosol] + Phosphate [cytosol]. Maltotriose transport via ABC system (EC 3.6.3), encoded by SGB_021__k141_10411_6.
- ATP [cytosol] + H2O [cytosol] + Maltose [extracellular space] => ADP [cytosol] + H+ [cytosol] + Maltose [cytosol] + Phosphate [cytosol]. Maltose transport via ABC system (EC 3.6.3.19), encoded by SGB_021__k141_10411_6.
- Maltose [extracellular space] + Phosphoenolpyruvate [cytosol] => Maltose 6'-phosphate [cytosol] + Pyruvate [cytosol]. Maltose transport via PEP:Pyr PTS, encoded by SGB_021__k141_31431_5 and SGB_021__k141_31431_6.
- L-Malate [extracellular space] + Sodium [extracellular space] => L-Malate [cytosol] + Sodium [cytosol]. Namalate symporter, encoded by SGB_021__k141_55680_9.
- H+ [extracellular space] + D-Mannose 1-phosphate [extracellular space] <=> H+ [cytosol] + D-Mannose 1-phosphate [cytosol]. MAN1P transport inout via proton symport, no gene assigned.
- D-Mannose [extracellular space] + Phosphoenolpyruvate [cytosol] => D-Mannose 6-phosphate [cytosol] + Pyruvate [cytosol]. D-mannose transport via PEP:Pyr PTS, encoded by (SGB_021__k141_31431_5 and SGB_021__k141_31431_6) or (SGB_021__k141_31431_5 and SGB_021__k141_54034_18) or (SGB_021__k141_31431_4 and SGB_021__k141_31431_5 and SGB_021__k141_31431_6).
- ATP [cytosol] + H2O [cytosol] + D-Methionine [extracellular space] => ADP [cytosol] + H+ [cytosol] + D-Methionine [cytosol] + Phosphate [cytosol]. D-methionine transport via ABC system, encoded by SGB_021__k141_23862_8 or SGB_021__k141_7990_12.
- ATP [cytosol] + H2O [cytosol] + L Methionine S oxide [extracellular space] => ADP [cytosol] + H+ [cytosol] + L Methionine S oxide [cytosol] + Phosphate [cytosol]. L methionine S oxide transport via ABC system, encoded by SGB_021__k141_23862_8.
- ATP [cytosol] + H2O [cytosol] + L-Methionine [extracellular space] => ADP [cytosol] + H+ [cytosol] + L-Methionine [cytosol] + Phosphate [cytosol]. L-methionine transport via ABC system, encoded by SGB_021__k141_23862_8.
- Fumarate [extracellular space] + Sodium [extracellular space] => Fumarate [cytosol] + Sodium [cytosol]. Na+/fumarate symporter, encoded by SGB_021__k141_55680_9.
- Magnesium [cytosol] <=> Magnesium [extracellular space]. Magnesium transport in/out via permease (no H+), encoded by SGB_021__k141_24060_11 or SGB_021__k141_5075_9.
- ATP [cytosol] + H2O [cytosol] + Manganese [extracellular space] => ADP [cytosol] + H+ [cytosol] + Manganese [cytosol] + Phosphate [cytosol]. Manganese transport via ABC system (EC 3.6.3.35), encoded by SGB_021__k141_10568_22 or (SGB_021__k141_22422_3 and SGB_021__k141_22422_4 and SGB_021__k141_22422_5 and SGB_021__k141_22422_6).
- H+ [extracellular space] + Manganese [extracellular space] => H+ [cytosol] + Manganese [cytosol]. Manganese transport in via proton symport, encoded by SGB_021__k141_11100_9.
- 4 H+ [cytosol] + Sodium [cytosol] + NADH [cytosol] + Ubiquinone-8 [cytosol] => 3 H+ [periplasm] + Sodium [periplasm] + NAD+ [cytosol] + Ubiquinol-8 [cytosol]. NADH: quinone oxidoreductas, NQR-type, encoded by SGB_021__k141_45018_2 and SGB_021__k141_45018_3 and SGB_021__k141_45018_4 and SGB_021__k141_45018_5 and SGB_021__k141_45957_2 and SGB_021__k141_45957_3.
- 2 H+ [extracellular space] + Sodium [cytosol] => 2 H+ [cytosol] + Sodium [extracellular space]. Sodium proton antiporter (H:NA is 2), encoded by SGB_021__k141_11041_17 or SGB_021__k141_15620_3 or (SGB_021__k141_11041_13 and SGB_021__k141_11041_15 and SGB_021__k141_11041_18 and SGB_021__k141_11041_19).
- H+ [periplasm] + Ammonium [periplasm] => H+ [cytosol] + Ammonium [cytosol]. Ammonia ireversible transport (periplasm), encoded by SGB_021__k141_10568_13 or SGB_021__k141_52186_11.
- ATP [cytosol] + H2O [cytosol] + Phosphate [extracellular space] => ADP [cytosol] + H+ [cytosol] + 2 Phosphate [cytosol]. Phosphate transport via ABC system (EC 3.6.3.27), encoded by SGB_021__k141_14800_8 or (SGB_021__k141_14800_6 and SGB_021__k141_14800_7 and SGB_021__k141_14800_8).
- ATP [cytosol] + H2O [cytosol] + Proline-histidine-glutamine tripeptide [extracellular space] => ADP [cytosol] + H+ [cytosol] + Phosphate [cytosol] + Proline-histidine-glutamine tripeptide [cytosol]. Tripeptide Opp3 transport, encoded by SGB_021__k141_32113_6.
- ATP [cytosol] + H2O [cytosol] + Putrescine [extracellular space] => ADP [cytosol] + H+ [cytosol] + Phosphate [cytosol] + Putrescine [cytosol]. Putrescine transport via ABC system (EC 3.6.3.31), encoded by SGB_021__k141_10411_6 or SGB_021__k141_35440_6 or SGB_021__k141_39955_10.
- ATP [cytosol] + H2O [cytosol] + L-Rhamnose [extracellular space] => ADP [cytosol] + H+ [cytosol] + Phosphate [cytosol] + L-Rhamnose [cytosol]. L-rhamnose transport (ATP-dependent), encoded by SGB_021__k141_32113_7.
- ATP [cytosol] + H2O [cytosol] + Serine-glutamine-glycine tripeptide [extracellular space] => ADP [cytosol] + H+ [cytosol] + Phosphate [cytosol] + Serine-glutamine-glycine tripeptide [cytosol]. Tripeptide transport, encoded by SGB_021__k141_32113_6.
- H+ [extracellular space] + Sulfate [extracellular space] => H+ [cytosol] + Sulfate [cytosol]. Sulfate transport in via proton symport, encoded by SGB_021__k141_48835_3.
- Phosphoenolpyruvate [cytosol] + Sucrose [extracellular space] => Pyruvate [cytosol] + Sucrose 6-phosphate [cytosol]. Sucrose transport via PEP:Pyr PTS, encoded by (SGB_021__k141_31431_5 and SGB_021__k141_31431_6) or (SGB_021__k141_31431_5 and SGB_021__k141_54034_18).
- ATP [cytosol] + H2O [cytosol] + Sulfate [extracellular space] => ADP [cytosol] + H+ [cytosol] + Phosphate [cytosol] + Sulfate [cytosol]. Sulfate transport via ABC system (EC 3.6.3.25), encoded by SGB_021__k141_10411_6 or SGB_021__k141_52993_5.
- Sulfur [extracellular space] <=> Sulfur [cytosol]. Sulfur diffusion, spontaneous (no gene).
- ATP [cytosol] + H2O [cytosol] + Taurine [extracellular space] => ADP [cytosol] + H+ [cytosol] + Phosphate [cytosol] + Taurine [cytosol]. Taurine transport via ABC system (EC 3.6.3.36), encoded by SGB_021__k141_52993_5.
- H+ [extracellular space] + Thymidine [extracellular space] => H+ [cytosol] + Thymidine [cytosol]. Thymidine transport in via proton symport, encoded by SGB_021__k141_38218_12.
- ATP [cytosol] + H2O [cytosol] + Trehalose [extracellular space] => ADP [cytosol] + H+ [cytosol] + Phosphate [cytosol] + Trehalose [cytosol]. Trehalose  transport via ABC system, encoded by SGB_021__k141_10411_6.
- Phosphoenolpyruvate [cytosol] + Trehalose [extracellular space] => Pyruvate [cytosol] + Alpha,alpha'-Trehalose 6-phosphate [cytosol]. Trehalose transport via PEP:Pyr PTS (EC 2.7.1.69), encoded by (SGB_021__k141_31431_5 and SGB_021__k141_31431_6) or (SGB_021__k141_31431_5 and SGB_021__k141_54034_18).
- H+ [extracellular space] + Urate [extracellular space] => H+ [cytosol] + Urate [cytosol]. Urate permease, no gene assigned.
- ATP [cytosol] + H2O [cytosol] + D-Xylose [extracellular space] => ADP [cytosol] + H+ [cytosol] + Phosphate [cytosol] + D-Xylose [cytosol]. D-xylose transport via ABC system, encoded by SGB_021__k141_32113_7 or (SGB_021__k141_10568_10 and SGB_021__k141_158_26 and SGB_021__k141_158_27).
- H+ [extracellular space] + D-Xylose [extracellular space] => H+ [cytosol] + D-Xylose [cytosol]. D-xylose transport in via proton symport, encoded by SGB_021__k141_15816_3.
- H+ [extracellular space] + Potassium [extracellular space] + Zinc [cytosol] => H+ [cytosol] + Potassium [cytosol] + Zinc [extracellular space]. Zinc transport out via antiport, encoded by SGB_021__k141_4002_5.
- R Acetoin [extracellular space] + ATP [cytosol] + H2O [cytosol] => R Acetoin [cytosol] + ADP [cytosol] + H+ [cytosol] + Phosphate [cytosol]. Acetoin transport via ABC system, encoded by SGB_021__k141_1731_8 or (SGB_021__k141_19979_12 and SGB_021__k141_20089_5 and SGB_021__k141_55030_16).
- R Acetoin [cytosol] + ATP [cytosol] + H2O [cytosol] => R Acetoin [extracellular space] + ADP [cytosol] + H+ [cytosol] + Phosphate [cytosol]. Acetoin efflux  via ABC system, encoded by SGB_021__k141_19979_12 and SGB_021__k141_20089_5 and SGB_021__k141_55030_16.
- ATP [cytosol] + Copper [extracellular space] + H2O [cytosol] => ADP [cytosol] + Copper [cytosol] + H+ [cytosol] + Phosphate [cytosol]. Copper transport via ABC system (EC 3.6.3.4), encoded by SGB_021__k141_29834_11.
- ATP [cytosol] + Copper [cytosol] + H2O [cytosol] => ADP [cytosol] + Copper [extracellular space] + H+ [cytosol] + Phosphate [cytosol]. Copper export via ATPase (EC 3.6.3.4), encoded by SGB_021__k141_18055_18 or SGB_021__k141_29834_11.
- ATP [cytosol] + H2O [cytosol] + D-Ribose [extracellular space] => ADP [cytosol] + H+ [cytosol] + Phosphate [cytosol] + D-Ribose [cytosol]. D-ribose transport via ABC system (EC 3.6.3.17), encoded by SGB_021__k141_10411_6 or SGB_021__k141_45155_45 or SGB_021__k141_7179_5 or (SGB_021__k141_35314_1 and SGB_021__k141_35314_2 and SGB_021__k141_35314_4) or (SGB_021__k141_35314_1 and SGB_021__k141_45155_45 and SGB_021__k141_4822_9).
- ATP [cytosol] + H2O [cytosol] + D-Ribose [cytosol] => ADP [cytosol] + H+ [cytosol] + Phosphate [cytosol] + D-Ribose [extracellular space]. D ribose transport out via ABC system, encoded by SGB_021__k141_35314_1 and SGB_021__k141_45155_45 and SGB_021__k141_4822_9.
Boundary reactions, extracellular space, both ways: Guanosine 3 phosphate; 4-Hydroxy-benzyl alcohol; Methanethiol.
Boundary reactions, cytosol, both ways: R R 2 3 Butanediol; Nickel.
Boundary reactions, extracellular space, leaves the system: Pimelate.

Genes: SGB_021__k141_31431_5, SGB_021__k141_31431_6, SGB_021__k141_54034_18, SGB_021__k141_1731_8, SGB_021__k141_19979_12, SGB_021__k141_20089_5, SGB_021__k141_55030_16, SGB_021__k141_38218_12, SGB_021__k141_15816_3, SGB_021__k141_912_1, SGB_021__k141_20996_4, SGB_021__k141_4002_5, SGB_021__k141_18635_4, SGB_021__k141_24010_3, SGB_021__k141_46714_4, SGB_021__k141_16694_1, SGB_021__k141_29834_11, SGB_021__k141_18055_18, SGB_021__k141_32113_4, SGB_021__k141_32113_5, SGB_021__k141_32113_6, SGB_021__k141_39955_12, SGB_021__k141_11652_3, SGB_021__k141_13577_4, SGB_021__k141_31431_4, SGB_021__k141_53921_23, SGB_021__k141_32113_7, SGB_021__k141_48699_2, SGB_021__k141_20108_27, SGB_021__k141_57698_3, SGB_021__k141_10411_6, SGB_021__k141_7990_12, SGB_021__k141_33509_1, SGB_021__k141_55680_9, SGB_021__k141_18635_1, SGB_021__k141_22422_13, SGB_021__k141_26572_12, SGB_021__k141_23862_8, SGB_021__k141_24060_11, SGB_021__k141_5075_9, SGB_021__k141_10568_22, SGB_021__k141_22422_3, SGB_021__k141_22422_4, SGB_021__k141_22422_5, SGB_021__k141_22422_6, SGB_021__k141_11100_9, SGB_021__k141_45018_2, SGB_021__k141_45018_3, SGB_021__k141_45018_4, SGB_021__k141_45018_5, SGB_021__k141_45957_2, SGB_021__k141_45957_3, SGB_021__k141_11041_17, SGB_021__k141_15620_3, SGB_021__k141_11041_13, SGB_021__k141_11041_15, SGB_021__k141_11041_18, SGB_021__k141_11041_19, SGB_021__k141_10568_13, SGB_021__k141_52186_11, SGB_021__k141_14800_8, SGB_021__k141_14800_6, SGB_021__k141_14800_7, SGB_021__k141_35440_6, SGB_021__k141_39955_10, SGB_021__k141_45155_45, SGB_021__k141_7179_5, SGB_021__k141_35314_1, SGB_021__k141_35314_2, SGB_021__k141_35314_4, SGB_021__k141_4822_9, SGB_021__k141_48835_3, SGB_021__k141_52993_5, SGB_021__k141_10568_10, SGB_021__k141_158_26, SGB_021__k141_158_27